Path2Models BMID000000140448: Polyketide sugar unit biosynthesis
Organism: Coriobacterium glomerans (strain ATCC 49209 / DSM 20642 / JCM 10262 / PW2)
4 reactions and 6 genes.
The model assigns no subsystems; reactions are grouped by the KEGG pathway of their KEGG reaction, so a group may be only a fragment of its pathway. Arrows are two-way because the pipeline did not curate directions.

- H(+) + dTDP-4-dehydro-6-deoxy-L-mannose(2-) + NADPH ⇌ NADP(+) + dTDP-6-deoxy-beta-L-mannose in the intracellular. dTDP-6-deoxy-L-talose:NADP+ 4-oxidoreductase (EC 1.1.1.133, 1.1.1.134), encoded by Corgl_1115 or MetaCyc_GH6A_1148_MONOMER. KEGG R02776, R02777.
- dTDP-4-dehydro-6-deoxy-L-mannose(2-) ⇌ dTDP-4-dehydro-6-deoxy-alpha-D-glucose in the intracellular. dTDP-4-dehydro-6-deoxy-D-glucose 3,5-epimerase (EC 5.1.3.13), encoded by Corgl_1115 or MetaCyc_GH6A_1148_MONOMER. KEGG R06514.
- H2O + dTDP-4-dehydro-6-deoxy-alpha-D-glucose ⇌ dTDP-alpha-D-glucose in the intracellular. dTDPglucose 4,6-hydro-lyase (EC 4.2.1.46), encoded by Corgl_1116 or MetaCyc_GH6A_1149_MONOMER. KEGG R06513.
- H(+) + diphosphate(3-) + dTDP-alpha-D-glucose ⇌ H(+) + dTTP(3-) + alpha-D-glucose 1-phosphate(2-) in the intracellular. dTTP:alpha-D-glucose-1-phosphate thymidylyltransferase (EC 2.7.7.24, 2.7.7.33), encoded by Corgl_1117 or MetaCyc_GH6A_1150_MONOMER. KEGG R02328.

Genes: Corgl_1115, MetaCyc_GH6A_1148_MONOMER, Corgl_1116, MetaCyc_GH6A_1149_MONOMER, Corgl_1117, MetaCyc_GH6A_1150_MONOMER